Aminosugar metabolism in Cronobacter sakazakii ATCC BAA-894
Subsystem of AGORA 1.03 Cronobacter sakazakii ATCC BAA-894, a genome-scale metabolic model of Cronobacter sakazakii ATCC BAA-894. It holds 17 reactions and 14 genes.

reaction | equation | compartment | EC | gene rule | PMID
ACNML: N-Acetylneuraminate lyase | N-acetylneuraminate -> N-acetyl-D-mannosamine + pyruvate | cytosol | 4.1.3.3 | g.683.peg.2531 or g.683.peg.2531 | -
AMANK: N-Acetyl-D-Mannosamine Kinase | N-acetyl-D-mannosamine + ATP -> N-acetyl-D-mannosamine 6-phosphate(2-) + ADP + H+ | cytosol | 2.7.1.60 | g.683.peg.2199 | -
AMANAPEr: N-acetylmannosamine 6-phosphate epimerase | N-acetyl-D-mannosamine 6-phosphate(2-) <-> N-acetyl-D-glucosamine 6-phosphate(2-) | cytosol | 5.1.3.9 | g.683.peg.3568 | -
ACGAMPM: Phosphoacetylglucosamine Mutase | N-acetyl-D-glucosamine 6-phosphate(2-) <-> N-Acetyl-D-glucosamine 1-phosphate | cytosol | 5.4.2.3 | g.683.peg.2651 | -
UAGDP: UDP-N-Acetylglucosamine Diphosphorylase | N-Acetyl-D-glucosamine 1-phosphate + H+ + UTP -> Diphosphate + UDP-N-acetyl-alpha-D-glucosamine(2-) | cytosol | 2.7.7.23 | 290339.8.peg.3552 | -
UAG2E: UDP-N-acetylglucosamine 2-epimerase | UDP-N-acetyl-alpha-D-glucosamine(2-) <-> UDP-N-acetyl-D-mannosamine | cytosol | 5.1.3.14 | g.683.peg.2930 | -
UACMAMO: UDP-N-acetyl-D-mannosamine oxidoreductase | H2O + 2 NAD+ + UDP-N-acetyl-D-mannosamine -> 3 H+ + 2 NADH + UDP-N-acetyl-D-mannosaminouronate | cytosol | 1.1.1.336 | g.683.peg.2036 | -
UAG2EMA: UDP-N-acetyl-D-glucosamine 2-epimerase (Hydrolysis) | H2O + UDP-N-acetyl-alpha-D-glucosamine(2-) <-> N-acetyl-D-mannosamine + H+ + UDP | cytosol | 3.2.1.183, 5.1.3.14, 5.1.3.7 | g.683.peg.2930 | -
UAG4E: UDP-N-Acetylglucosamine 4-Epimerase | UDP-N-acetyl-alpha-D-glucosamine(2-) <-> UDP-N-acetyl-D-galactosamine(2-) | cytosol | 5.1.3.2, 5.1.3.7 | g.683.peg.1394 or g.683.peg.1394 | -
UAGAAT: UDP-N-acetylglucosamine acyltransferase | (R)-3-Hydroxytetradecanoyl-[acyl-carrier protein] + UDP-N-acetyl-alpha-D-glucosamine(2-) <-> acyl carrier protein + UDP-3-O-(3-hydroxytetradecanoyl)-N-acetylglucosamine | cytosol | 2.3.1.129 | g.683.peg.1282 | -
UAGCVT_r: UDP-N-acetylglucosamine 1-carboxyvinyltransferase (EC 2.5.1.7) | Phosphoenolpyruvate + UDP-N-acetyl-alpha-D-glucosamine(2-) <-> phosphate + UDP-N-acetyl-3-O-(1-carboxyvinyl)-D-glucosamine | cytosol | 2.5.1.7 | g.683.peg.2658 | -
AGDC: N-Acetylglucosamine-6-Phosphate Deacetylase | N-acetyl-D-glucosamine 6-phosphate(2-) + H2O -> acetate + D-Glucosamine 6-phosphate | cytosol | 3.5.1.25 | g.683.peg.1458 | -
G6PDA: Glucosamine-6-Phosphate Deaminase | D-Glucosamine 6-phosphate + H2O -> D-Fructose 6-phosphate + Ammonium | cytosol | 3.5.99.6 | g.683.peg.1383 | -
GF6PTA: Glutamine-Fructose-6-Phosphate Transaminase | D-Fructose 6-phosphate + L-glutamine -> D-Glucosamine 6-phosphate + L-glutamate(1-) | cytosol | 2.6.1.16 | 290339.8.peg.3551 | -
AHEXASE3: Hexosaminidase | N,N-diacetylchitobiose + H2O <-> 2 N-acetyl-D-glucosamine | cytosol | 3.2.1.52 | g.683.peg.1077 | -
ACGAMK: N-Acetylglucosamine Kinase | N-acetyl-D-glucosamine + ATP -> N-acetyl-D-glucosamine 6-phosphate(2-) + ADP + H+ | cytosol | 2.7.1.59 | - | -
HEX10: Hexokinase (D-Glucosamine:ATP) | ATP + D-Glucosamine -> ADP + D-Glucosamine 6-phosphate + H+ | cytosol | 2.7.1.1, 2.7.1.8 | - | -

Genes: g.683.peg.2651, g.683.peg.2531, g.683.peg.1458, g.683.peg.1077, g.683.peg.3568, g.683.peg.2199, g.683.peg.1383, 290339.8.peg.3551, g.683.peg.2036, g.683.peg.2930, g.683.peg.1394, g.683.peg.1282, g.683.peg.2658, 290339.8.peg.3552